One subsystem of Serinicoccus-marinus (paromita98/RECONSTRUCTION-OF-GENOME-SCALE-METABOLIC-MODEL), a genome-scale metabolic model of Serinicoccus marinus: 6 reactions and 4 genes.

1. 2-Phospho-D-glycerate 2,3-phosphomutase, EC 5.4.2.11, 3.1.3.13
   2-Phospho-D-glycerate <=> 3-Phosphoglycerate  (cytosol)
   Genes: NZ_CP043808_1_2774420_2773683

2. Glycolate oxidase, EC 1.1.99.14
   Glycolate + Ubiquinone-8 => Glyoxalate + Ubiquinol-8  (cytosol)
   Genes: (NZ_CP043808_1_2015062_2016441 or NZ_CP043808_1_250368_248992) and NZ_CP043808_1_2017928_2019112

3. Glycolate:(FAD) 2-oxidoreductase, EC 1.1.99.14
   H+ + FAD + Glycolate => Glyoxalate + FADH2  (cytosol)
   Genes: (NZ_CP043808_1_2015062_2016441 or NZ_CP043808_1_250368_248992) and NZ_CP043808_1_2017928_2019112

4. Glycolate dehydrogenase (NAD), EC 1.1.99.14
   NAD + Glycolate => H+ + NADH + Glyoxalate  (cytosol)
   Genes: (NZ_CP043808_1_2015062_2016441 or NZ_CP043808_1_250368_248992) and NZ_CP043808_1_2017928_2019112

5. 5,10-Methylenetetrahydrofolate:glycine hydroxymethyltransferase, EC 2.1.2.1
   H2O + Glycine + 5-10-Methylenetetrahydrofolate <=> L-Serine + Tetrahydrofolate  (cytosol)

6. 5,10-methylenetetrahydromethanopterin:glycine hydroxymethyltransferase, EC 2.1.2.1
   L-Serine + H4MPT => H2O + Glycine + 5,10-Methylenetetrahydromethanopterin  (cytosol)

Subsystem: photorespiration II